bin_003 (David-Lee86/min-com-choc): uracil degradation III
Organism: an organism or community that the file does not name
5 reactions and 1 gene.

1. pyrimidine oxygenase (RXN0-6444)
   uracil + dioxygen + FMNH2 + NADH -> (Z)-3-ureidoacrylate + FMN + H2O + NAD+ + H+  (cytosol)
   Genes: bin_003_contig12_307514_308605_+

2. peroxyureidoacrylate/ureidoacrylate amidohydrolase (RXN0-6460)
   (Z)-3-ureidoacrylate + H2O -> (Z)-3-aminoacrylate + carbamate + H+  (cytosol)

3. cyanase (RXN0-5222)
   carbamate + 2 H+ -> CO2 + ammonium  (cytosol)

4. R09983 (RXN0-6452)
   H+ + (Z)-3-aminoacrylate + H2O -> 3-oxopropanoate + ammonium  (cytosol)

5. 3-hydroxypropionate dehydrogenase (NADP+) (RXN-8974)
   3-oxopropanoate + NADPH + H+ -> 3-hydroxypropanoate + NADP+  (cytosol)